# Cardiolipin Biosynthesis CL(18:1(11Z)/16:1(9Z)/22:5(7Z,10Z,13Z,16Z,19Z)/18:1(11Z)) (SMP0028490, PW029367)

Organism: Homo sapiens
Category: Metabolite Pathway / Metabolic

## Description
Cardiolipin (CL) is an important component of the inner mitochondrial membrane where it constitutes about 20% of the total lipid composition. It is essential for the optimal function of numerous enzymes that are involved in mitochondrial energy metabolism. (Wikipedia) Cardiolipin biosynthesis occurs mainly in the mitochondria, but there also exists an alternative synthesis route for CDP-diacylglycerol that takes place in the endoplasmic reticulum. This second route may supplement this pathway. All membrane-localized enzymes are coloured dark green in the image. First, dihydroxyacetone phosphate (or glycerone phosphate) from glycolysis is used by the cytosolic enzyme glycerol-3-phosphate dehydrogenase [NAD(+)] to synthesize sn-glycerol 3-phosphate. Second, the mitochondrial outer membrane enzyme glycerol-3-phosphate acyltransferase esterifies an acyl-group to the sn-1 position of sn-glycerol 3-phosphate to form 1-acyl-sn-glycerol 3-phosphate (lysophosphatidic acid or LPA). Third, the enzyme 1-acyl-sn-glycerol-3-phosphate acyltransferase converts LPA into phosphatidic acid (PA or 1,2-diacyl-sn-glycerol 3-phosphate) by esterifying an acyl-group to the sn-2 position of the glycerol backbone. PA is then transferred to the inner mitochondrial membrane to continue cardiolipin synthesis. Fourth, magnesium-dependent phosphatidate cytidylyltransferase catalyzes the conversion of PA into CDP-diacylglycerol. Fifth, CDP-diacylglycerol--glycerol-3-phosphate 3-phosphatidyltransferase synthesizes phosphatidylglycerophosphate (PGP). Sixth, phosphatidylglycerophosphatase and protein-tyrosine phosphatase dephosphorylates PGP to form phosphatidylglycerol (PG). Last, cardiolipin synthase catalyzes the synthesis of cardiolipin by transferring a phosphatidyl group from a second CDP-diacylglycerol to PG. It requires a divalent metal cation cofactor.

## Proteins
Phosphatidate cytidylyltransferase 2 (CDS2, O95674); Cardiolipin synthase (CRLS1, Q9UJA2); CDP-diacylglycerol--glycerol-3-phosphate 3-phosphatidyltransferase, mitochondrial (PGS1, Q32NB8); Glycerol-3-phosphate acyltransferase 1, mitochondrial (GPAM, Q9HCL2); Glycerol-3-phosphate dehydrogenase [NAD(+)], cytoplasmic (GPD1, P21695); Phosphatidylglycerophosphatase and protein-tyrosine phosphatase 1 (PTPMT1, Q8WUK0); 1-acyl-sn-glycerol-3-phosphate acyltransferase epsilon (AGPAT5, Q9NUQ2)

## Metabolites
CDP-DG(18:1(11Z)/16:1(9Z)); CDP-DG(22:5(7Z,10Z,13Z,16Z,19Z)/18:1(11Z)); CL(18:1(11Z)/16:1(9Z)/22:5(7Z,10Z,13Z,16Z,19Z)/18:1(11Z)); Coenzyme A; Cytidine monophosphate; Cytidine triphosphate; Dihydroxyacetone phosphate; Glycerol 3-phosphate; Hydrogen Ion; LPA(18:1(11Z)/0:0); NAD; NADH; PA(18:1(11Z)/16:1(9Z)); PG(18:1(11Z)/16:1(9Z)); PGP(18:1(11Z)/16:1(9Z)); Palmitoleyl-CoA; Phosphate; Pyrophosphate; Water; cis-Vaccenoyl-CoA

## Reactions and transport
1. NADH + Dihydroxyacetone phosphate + Hydrogen Ion => NAD + Glycerol 3-phosphate; enzyme: Glycerol-3-phosphate dehydrogenase [NAD(+)], cytoplasmic (GPD1)
2. Glycerol 3-phosphate + cis-Vaccenoyl-CoA => Coenzyme A + LPA(18:1(11Z)/0:0); enzyme: Glycerol-3-phosphate acyltransferase 1, mitochondrial (GPAM)
3. Palmitoleyl-CoA + LPA(18:1(11Z)/0:0) => Coenzyme A + PA(18:1(11Z)/16:1(9Z)); enzyme: 1-acyl-sn-glycerol-3-phosphate acyltransferase epsilon (AGPAT5)
4. Cytidine triphosphate + PA(18:1(11Z)/16:1(9Z)) => CDP-DG(18:1(11Z)/16:1(9Z)) + Pyrophosphate; enzyme: Phosphatidate cytidylyltransferase 2 (CDS2); EC 2.7.7.41
5. CDP-DG(18:1(11Z)/16:1(9Z)) + Glycerol 3-phosphate => Cytidine monophosphate + PGP(18:1(11Z)/16:1(9Z)); enzyme: CDP-diacylglycerol--glycerol-3-phosphate 3-phosphatidyltransferase, mitochondrial (PGS1); EC 2.7.8.5
6. Water + PGP(18:1(11Z)/16:1(9Z)) => PG(18:1(11Z)/16:1(9Z)) + Phosphate; enzyme: Phosphatidylglycerophosphatase and protein-tyrosine phosphatase 1 (PTPMT1)
7. CDP-DG(22:5(7Z,10Z,13Z,16Z,19Z)/18:1(11Z)) + PG(18:1(11Z)/16:1(9Z)) => Cytidine monophosphate + CL(18:1(11Z)/16:1(9Z)/22:5(7Z,10Z,13Z,16Z,19Z)/18:1(11Z)); enzyme: Cardiolipin synthase (CRLS1)

## Linked pathways
Glycolysis via Dihydroxyacetone phosphate

## References
PMID 16678169, PMID 21173190, PMID 22409430, PMID 18238778, PMID 16460752, PMID 24549054, PMID 7772607, PMID 14702039, PMID 17974005